Pyrimidine metabolism - Bacillus spizizenii TU-B-10
KEGG pathway bst00240
Organism: Bacillus spizizenii TU-B-10 (Prokaryotes > Bacteria > Bacilli > Bacillus)
The steps and any description are KEGG's general ones. This genome's genes are matched to them by orthology.
Class: Metabolism > Nucleotide metabolism

Pyrimidine deoxyribonucleotide biosynthesis, UDP => dTTP (module M00938, complete in this genome):
Step 1: UDP => dUDP. dUDP + Thioredoxin disulfide + H2O <=> Thioredoxin + UDP (R02018, EC 1.17.4.1). Catalysed by ribonucleoside-diphosphate reductase alpha chain: GYO_2097; ribonucleoside-diphosphate reductase beta chain: GYO_2098.
Step 2: dUDP <=> dUTP. ATP + dUDP <=> ADP + dUTP (R02331, EC 2.7.4.6). Catalysed by nucleoside-diphosphate kinase: GYO_2501.
Step 3: dUTP => dUMP. dUTP + H2O <=> dUMP + Diphosphate (R02100, EC 3.6.1.23). Catalysed by dUTP diphosphatase: dut (GYO_2124).
Step 4: dUMP => dTMP. dUMP + 5,10-Methylenetetrahydrofolate <=> Dihydrofolate + dTMP (R02101, EC 2.1.1.45). Catalysed by thymidylate synthase: GYO_2128, GYO_2405.
Step 5: dTMP => dTDP. ATP + dTMP <=> ADP + dTDP (R02094, EC 2.7.4.9). Catalysed by dTMP kinase: tmk (GYO_0037).
Step 6: dTDP <=> dTTP. ATP + dTDP <=> ADP + dTTP (R02093, EC 2.7.4.6). Catalysed by nucleoside-diphosphate kinase: GYO_2501.

Pyrimidine ribonucleotide biosynthesis, UMP => UDP/UTP,CDP/CTP (module M00052, complete in this genome):
Step 1: UMP <=> UDP. ATP + UMP <=> ADP + UDP (R00158, EC 2.7.4.22). Catalysed by uridylate kinase: pyrH (GYO_2006).
Step 2: UDP <=> UTP. ATP + UDP <=> ADP + UTP (R00156, EC 2.7.4.6). Catalysed by nucleoside-diphosphate kinase: GYO_2501.
Step 3: UTP => CTP. ATP + UTP + Ammonia <=> ADP + Orthophosphate + CTP (R00571, EC 6.3.4.2). Catalysed by CTP synthase: pyrG (GYO_4093). Alternatively: ATP + UTP + L-Glutamine + H2O <=> ADP + Orthophosphate + CTP + L-Glutamate (R00573, EC 6.3.4.2). Catalysed by CTP synthase: pyrG.
Step 4: CTP <=> CDP. ATP + CDP <=> ADP + CTP (R00570, EC 2.7.4.6). Catalysed by nucleoside-diphosphate kinase: GYO_2501.

Deoxyribonucleotide biosynthesis, ADP/GDP/CDP/UDP => dATP/dGTP/dCTP/dUTP (module M00053, complete in this genome):
Step 1: ADP => dADP. dADP + Thioredoxin disulfide + H2O <=> Thioredoxin + ADP (R02017, EC 1.17.4.1). Catalysed by ribonucleoside-diphosphate reductase alpha chain: GYO_2097; ribonucleoside-diphosphate reductase beta chain: GYO_2098.
Step 2: dADP => dATP. ATP + dADP <=> ADP + dATP (R01137, EC 2.7.4.6). Catalysed by nucleoside-diphosphate kinase: GYO_2501.
Step 3: New starting compound: GDP => dGDP. dGDP + Thioredoxin disulfide + H2O <=> GDP + Thioredoxin (R02019, EC 1.17.4.1). Catalysed by ribonucleoside-diphosphate reductase alpha chain: GYO_2097; ribonucleoside-diphosphate reductase beta chain: GYO_2098.
Step 4: dGDP => dGTP. ATP + dGDP <=> ADP + dGTP (R01857, EC 2.7.4.6). Catalysed by nucleoside-diphosphate kinase: GYO_2501.
Step 5: New starting compound: CDP => dCDP. dCDP + Thioredoxin disulfide + H2O <=> Thioredoxin + CDP (R02024, EC 1.17.4.1). Catalysed by ribonucleoside-diphosphate reductase alpha chain: GYO_2097; ribonucleoside-diphosphate reductase beta chain: GYO_2098.
Step 6: dCDP <=> dCTP. ATP + dCDP <=> ADP + dCTP (R02326, EC 2.7.4.6). Catalysed by nucleoside-diphosphate kinase: GYO_2501.
Step 7: New starting compound: UDP => dUDP. Reaction R02018 (GYO_2097, GYO_2098), as in step 1 of module M00938.
Step 8: dUDP <=> dUTP. Reaction R02331 (GYO_2501), as in step 2 of module M00938.

De novo pyrimidine biosynthesis, glutamine (+ PRPP) => UMP (module M00051, partly present):
Step 1: L-Glutamine => Carbamoyl phosphate. 2 ATP + L-Glutamine + HCO3- + H2O <=> 2 ADP + Orthophosphate + L-Glutamate + Carbamoyl phosphate (R00575, EC 6.3.5.5). Catalysed by carbamoyl-phosphate synthase large subunit: GYO_1428, GYO_1901; carbamoyl-phosphate synthase small subunit: GYO_1427, GYO_1900.
Step 2: Carbamoyl phosphate => N-Carbamoyl-L-aspartate. Carbamoyl phosphate + L-Aspartate <=> Orthophosphate + N-Carbamoyl-L-aspartate (R01397, EC 2.1.3.2). Catalysed by aspartate carbamoyltransferase catalytic subunit: pyrB (GYO_1898).
Step 3: N-Carbamoyl-L-aspartate <=> (S)-Dihydroorotate. (S)-Dihydroorotate + H2O <=> N-Carbamoyl-L-aspartate (R01993, EC 3.5.2.3). Catalysed by dihydroorotase: GYO_1899.
Step 4: (S)-Dihydroorotate <=> Orotate. (S)-Dihydroorotate + NAD+ <=> Orotate + H+ + NADH (R01869, EC 1.3.1.14). Catalysed by dihydroorotate dehydrogenase electron transfer subunit: GYO_1902; dihydroorotate dehydrogenase (NAD+) catalytic subunit: GYO_1903.
Step 5: Orotate + 5-Phospho-alpha-D-ribose 1-diphosphate <=> Orotidine 5'-phosphate. Orotidine 5'-phosphate + Diphosphate <=> Orotate + 5-Phospho-alpha-D-ribose 1-diphosphate (R01870, EC 2.4.2.10). Catalysed by orotate phosphoribosyltransferase: pyrE (GYO_1905).
Step 6: Orotidine 5'-phosphate => UMP. Orotidine 5'-phosphate <=> UMP + CO2 (R00965, EC 4.1.1.23). Catalysed by orotidine-5'-phosphate decarboxylase: pyrF (GYO_1904).

Further reactions:
* Uracil => UMP. UMP + Diphosphate <=> Uracil + 5-Phospho-alpha-D-ribose 1-diphosphate (R00966, EC 2.4.2.9). Catalysed by uracil phosphoribosyltransferase: upp (GYO_4064); pyrimidine operon attenuation protein / uracil phosphoribosyltransferase: GYO_1896.
* UMP => Uridine. UMP + H2O <=> Uridine + Orthophosphate (R00963, EC 3.1.3.5). Catalysed by 2',3'-cyclic-nucleotide 2'-phosphodiesterase / 3'-nucleotidase / 5'-nucleotidase: GYO_1049.
* Uridine => UMP. ATP + Uridine <=> ADP + UMP (R00964, EC 2.7.1.48). Catalysed by uridine kinase: udk (GYO_2973).
* Uridine => UMP. UTP + Uridine <=> UDP + UMP (R00967). Catalysed by uridine kinase: udk.
* Uridine => UMP. GTP + Uridine <=> GDP + UMP (R00968, EC 2.7.1.48). Catalysed by uridine kinase: udk.
* Uridine => UMP. ITP + Uridine <=> IDP + UMP (R00970). Catalysed by uridine kinase: udk.
* Uridine <=> Uracil. Uridine + Orthophosphate <=> Uracil + alpha-D-Ribose 1-phosphate (R01876, EC 2.4.2.2). Catalysed by pyrimidine-nucleoside phosphorylase: GYO_4347.
* Uridine => UMP. dGTP + Uridine <=> dGDP + UMP (R01880). Catalysed by uridine kinase: udk.
* Uridine => UMP. dTTP + Uridine <=> dTDP + UMP (R02097). Catalysed by uridine kinase: udk.
* Uridine => UMP. dCTP + Uridine <=> dCDP + UMP (R02327). Catalysed by uridine kinase: udk.
* Uridine => UMP. dUTP + Uridine <=> dUDP + UMP (R02332). Catalysed by uridine kinase: udk.
* dUMP => dUDP. ATP + dUMP <=> ADP + dUDP (R02098, EC 2.7.4.9). Catalysed by dTMP kinase: tmk.
* dUMP => Deoxyuridine. dUMP + H2O <=> Deoxyuridine + Orthophosphate (R02102, EC 3.1.3.5). Catalysed by 2',3'-cyclic-nucleotide 2'-phosphodiesterase / 3'-nucleotidase / 5'-nucleotidase: GYO_1049.
* Deoxyuridine => dUMP. ATP + Deoxyuridine <=> ADP + dUMP (R02099, EC 2.7.1.21). Catalysed by thymidine kinase: tdk (GYO_4082).
* Deoxyuridine <=> Uracil. Deoxyuridine + Orthophosphate <=> Uracil + 2-Deoxy-D-ribose 1-phosphate (R02484, EC 2.4.2.2). Catalysed by pyrimidine-nucleoside phosphorylase: GYO_4347.
* dTMP => Thymidine. dTMP + H2O <=> Thymidine + Orthophosphate (R01569, EC 3.1.3.5). Catalysed by 2',3'-cyclic-nucleotide 2'-phosphodiesterase / 3'-nucleotidase / 5'-nucleotidase: GYO_1049.
* Thymidine => dTMP. ATP + Thymidine <=> ADP + dTMP (R01567, EC 2.7.1.21). Catalysed by thymidine kinase: tdk.
* Thymidine <=> Thymine + 2-Deoxy-D-ribose 1-phosphate. Thymidine + Orthophosphate <=> Thymine + 2-Deoxy-D-ribose 1-phosphate (R01570, EC 2.4.2.2). Catalysed by pyrimidine-nucleoside phosphorylase: GYO_4347.
* dTTP => dTMP. dTTP + H2O <=> dTMP + Diphosphate (R11323, EC 3.6.1.-). Catalysed by nucleoside triphosphate pyrophosphatase: maf (GYO_3047).
* UTP => UMP. UTP + H2O <=> UMP + Diphosphate (R00662, EC 3.6.1.-). Catalysed by nucleoside triphosphate pyrophosphatase: maf.
* CTP => CMP. CTP + H2O <=> CMP + Diphosphate (R00515, EC 3.6.1.-). Catalysed by nucleoside triphosphate pyrophosphatase: maf.
* Cytosine <=> Cytidine. Cytidine + Orthophosphate <=> Cytosine + alpha-D-Ribose 1-phosphate (R02296, EC 2.4.2.2). Catalysed by pyrimidine-nucleoside phosphorylase: GYO_4347.
* Cytidine => CMP. ATP + Cytidine <=> ADP + CMP (R00513, EC 2.7.1.48). Catalysed by uridine kinase: udk.
* CMP => Cytidine. CMP + H2O <=> Cytidine + Orthophosphate (R00511, EC 3.1.3.5). Catalysed by 2',3'-cyclic-nucleotide 2'-phosphodiesterase / 3'-nucleotidase / 5'-nucleotidase: GYO_1049.
* Cytidine => CMP. UTP + Cytidine <=> UDP + CMP (R00516). Catalysed by uridine kinase: udk.
* CMP <=> CDP. ATP + CMP <=> ADP + CDP (R00512, EC 2.7.4.25). Catalysed by CMP/dCMP kinase: cmk (GYO_2520).
* dCMP => dUMP. dCMP + H2O <=> dUMP + Ammonia (R01663, EC 3.5.4.12). Catalysed by dCMP deaminase: comEB (GYO_2828).
* dCMP => Deoxycytidine. dCMP + H2O <=> Deoxycytidine + Orthophosphate (R01664, EC 3.1.3.5). Catalysed by 2',3'-cyclic-nucleotide 2'-phosphodiesterase / 3'-nucleotidase / 5'-nucleotidase: GYO_1049.
* Deoxycytidine => dCMP. ATP + Deoxycytidine <=> ADP + dCMP (R01666, EC 2.7.1.74). Catalysed by deoxyadenosine/deoxycytidine kinase: GYO_0019.
* dCMP <=> dCDP. ATP + dCMP <=> ADP + dCDP (R01665, EC 2.7.4.25). Catalysed by CMP/dCMP kinase: cmk.
* 2'-Deoxy-5-hydroxymethylcytidine-5'-diphosphate => 2'-Deoxy-5-hydroxymethylcytidine-5'-triphosphate. 2'-Deoxy-5-hydroxymethylcytidine-5'-diphosphate + ATP <=> 2'-Deoxy-5-hydroxymethylcytidine-5'-triphosphate + ADP (R00139, EC 2.7.4.6). Catalysed by nucleoside-diphosphate kinase: GYO_2501.
* Deoxycytidine => Deoxyuridine. Deoxycytidine + H2O <=> Deoxyuridine + Ammonia (R02485, EC 3.5.4.5). Catalysed by cytidine deaminase: cdd (GYO_2795).
* Cytidine => CMP. GTP + Cytidine <=> GDP + CMP (R00517, EC 2.7.1.48). Catalysed by uridine kinase: udk.
* Cytidine => CMP. dATP + Cytidine <=> dADP + CMP (R01548). Catalysed by uridine kinase: udk.
* Cytidine => Uridine. Cytidine + H2O <=> Uridine + Ammonia (R01878, EC 3.5.4.5). Catalysed by cytidine deaminase: cdd.
* Cytidine => CMP. dGTP + Cytidine <=> dGDP + CMP (R02091). Catalysed by uridine kinase: udk.
* Cytidine => CMP. dCTP + Cytidine <=> dCDP + CMP (R02371). Catalysed by uridine kinase: udk.
* Cytidine => CMP. dUTP + Cytidine <=> dUDP + CMP (R02372). Catalysed by uridine kinase: udk.
* 2',3'-Cyclic UMP => 3'-UMP. 2',3'-Cyclic UMP + H2O <=> 3'-UMP (R03538, EC 3.1.4.16). Catalysed by 2',3'-cyclic-nucleotide 2'-phosphodiesterase / 3'-nucleotidase / 5'-nucleotidase: GYO_1049; 2',3'-cyclic-nucleotide 2'-phosphodiesterase: GYO_2051.
* 3'-UMP => Uridine. 3'-UMP + H2O <=> Uridine + Orthophosphate (R01877, EC 3.1.3.6). Catalysed by 2',3'-cyclic-nucleotide 2'-phosphodiesterase / 3'-nucleotidase / 5'-nucleotidase: GYO_1049.
* 2',3'-Cyclic CMP => 3'-CMP. 2',3'-Cyclic CMP + H2O <=> 3'-CMP (R03929, EC 3.1.4.16). Catalysed by 2',3'-cyclic-nucleotide 2'-phosphodiesterase / 3'-nucleotidase / 5'-nucleotidase: GYO_1049; 2',3'-cyclic-nucleotide 2'-phosphodiesterase: GYO_2051.
* 3'-CMP => Cytidine. 3'-CMP + H2O <=> Cytidine + Orthophosphate (R02370, EC 3.1.3.6). Catalysed by 2',3'-cyclic-nucleotide 2'-phosphodiesterase / 3'-nucleotidase / 5'-nucleotidase: GYO_1049.

Modules complete in this genome:
* Pyrimidine ribonucleotide biosynthesis, UMP => UDP/UTP,CDP/CTP (M00052)
* Deoxyribonucleotide biosynthesis, ADP/GDP/CDP/UDP => dATP/dGTP/dCTP/dUTP (M00053)
* Pyrimidine deoxyribonucleotide biosynthesis, UDP => dTTP (M00938)
